# Galactose metabolism - Micromonospora sp. SH-82
KEGG pathway micn00052
Organism: Micromonospora sp. SH-82 (Prokaryotes > Bacteria > Actinomycetota > Micromonospora)
Derived from the reference map by orthology, which does not show that the pathway is active here.
Only part of this genome's gene assignments is listed here.
Class: Metabolism > Carbohydrate metabolism

## Reactions
- alpha-D-Galactose => alpha-D-Galactose 1-phosphate. ATP + alpha-D-Galactose <=> ADP + alpha-D-Galactose 1-phosphate (R01092, EC 2.7.1.6). Catalysed by galactokinase: galK (WHN02_08375).
- D-Tagatose 6-phosphate <=> D-Tagatose 1,6-bisphosphate. D-Tagatose 6-phosphate + ATP <=> D-Tagatose 1,6-bisphosphate + ADP (R03236, EC 2.7.1.11). Catalysed by ATP-dependent phosphofructokinase / diphosphate-dependent phosphofructokinase: WHN02_24585.
- D-Galactose <=> D-Tagatose (R13545, EC 5.3.1.4). Catalysed by L-arabinose isomerase: araA (WHN02_17390).
- Galactan => D-Galactose. Galactan + H2O <=> D-Galactose + Galactan (R01105, EC 3.2.1.23). Catalysed by beta-galactosidase: WHN02_18880.
- D-Glucose 1-phosphate <=> alpha-D-Glucose 6-phosphate (R00959, EC 5.4.2.2). Catalysed by phosphoglucomutase: pgm (WHN02_12915).

## Modules complete in this genome
- Galactose degradation, Leloir pathway, galactose => alpha-D-glucose-1P (M00632)
- UDP-Gal biosynthesis, Gal => UDP-Gal (M00554)
